Integrated stress response (ISR) signaling pathway - Microbacterium sp. PAMC21962
KEGG pathway micp04156
Organism: Microbacterium sp. PAMC21962 (Prokaryotes > Bacteria > Actinomycetota > Microbacterium)
Projected from a reference pathway through KEGG orthologs, so not all of it need apply to this organism.
Only part of this genome's gene assignments is listed here.
Class: Cellular Processes > Cell growth and death

Genes
- groL (KY498_06465): chaperonin GroEL [K04077; EC 5.6.1.7]
